Cardiolipin Biosynthesis CL(i-14:0/17:0/17:0/18:2(9Z,11Z)) (SMP0317436)

Organism: Mus musculus
Category: Metabolite Pathway / Metabolic

Description:
Cardiolipin (CL) is an important component of the inner mitochondrial membrane where it constitutes about 20% of the total lipid composition. It is essential for the optimal function of numerous enzymes that are involved in mitochondrial energy metabolism (Wikipedia). Cardiolipin biosynthesis occurs mainly in the mitochondria, but there also exists an alternative synthesis route for CDP-diacylglycerol that takes place in the endoplasmic reticulum. This second route may supplement this pathway. All membrane-localized enzymes are coloured dark green in the image. First, dihydroxyacetone phosphate (or glycerone phosphate) from glycolysis is used by the cytosolic enzyme glycerol-3-phosphate dehydrogenase [NAD(+)] to synthesize sn-glycerol 3-phosphate. Second, the mitochondrial outer membrane enzyme glycerol-3-phosphate acyltransferase esterifies an acyl-group to the sn-1 position of sn-glycerol 3-phosphate to form 1-acyl-sn-glycerol 3-phosphate (lysophosphatidic acid or LPA). Third, the enzyme 1-acyl-sn-glycerol-3-phosphate acyltransferase converts LPA into phosphatidic acid (PA or 1,2-diacyl-sn-glycerol 3-phosphate) by esterifying an acyl-group to the sn-2 position of the glycerol backbone. PA is then transferred to the inner mitochondrial membrane to continue cardiolipin synthesis. Fourth, magnesium-dependent phosphatidate cytidylyltransferase catalyzes the conversion of PA into CDP-diacylglycerol. Fifth, CDP-diacylglycerol--glycerol-3-phosphate 3-phosphatidyltransferase synthesizes phosphatidylglycerophosphate (PGP). Sixth, phosphatidylglycerophosphatase and protein-tyrosine phosphatase dephosphorylates PGP to form phosphatidylglycerol (PG). Last, cardiolipin synthase catalyzes the synthesis of cardiolipin by transferring a phosphatidyl group from a second CDP-diacylglycerol to PG. It requires a divalent metal cation cofactor.

References:
PMID 3027100, PMID 3755721, PMID 3015943, PMID 1721057, PMID 16682971, PMID 16141072